AGORA2 Cronobacter sakazakii SP291: Vitamin B12 metabolism
Organism: Cronobacter sakazakii SP291
15 reactions and 11 genes.

reaction | equation | compartment | EC | gene rule | PMID
adenosylcobinamide-phosphate synthase | adenosyl-cobyric acid + 1-Aminopropan-2-ol + ATP -> Adenosyl cobinamide + ADP + proton + hydrogenphosphate | cytosol | 6.3.1.10 | 956149.6.2091.peg | -
Adenosyl cobinamide kinase | Adenosyl cobinamide + ATP -> Adenosyl cobinamide phosphate + ADP + proton | cytosol | 2.7.1.156 | CSSP291_RS15050 or WP_004386429.1 | -
Adenosyl cobinamide phosphate guanyltransferase | Adenosyl cobinamide phosphate + GTP + proton -> Adenosine-GDP-cobinamide + Diphosphate | cytosol | 2.7.1.156 | - | -
Adenosylcobalamin 5-phosphate synthase | Adenosine-GDP-cobinamide + N1-(alpha-D-ribosyl)-5,6-dimethylbenzimidazole -> Adenosylcobalamin + GMP + proton | cytosol | 3.1.3.73 | - | -
Adenosyl cobinamide kinase (GTP) | Adenosyl cobinamide + GTP -> Adenosyl cobinamide phosphate + GDP + proton | cytosol | 2.7.1.156 | CSSP291_RS15050 or WP_004386429.1 | -
Cobinamide adenyltransferase | ATP + Cobinamide + proton <-> Adenosyl cobinamide + triphosphate(5-) | cytosol | 2.5.1.17 | CSSP291_RS07555 | -
adenosylcobinamide-phosphate synthase | adenosyl-cobyric acid + D-1-Aminopropan-2-ol O-phosphate + ATP -> Adenosyl cobinamide phosphate + ADP + proton + hydrogenphosphate | cytosol | 6.3.1.10 | 956149.6.2091.peg | -
Oxygen Independent coproporphyrinogen-III oxidase | 2 S-Adenosyl-L-methionine + Coproporphyrinogen III -> 2 Carbon dioxide + 2 5-Deoxyadenosine + 2 L-methionine + Protoporphyrinogen IX | cytosol | 1.3.99.22 | CSSP291_RS18745 | -
protoporphyrinogen oxidase (anaerobic) | 3 Fumarate + Protoporphyrinogen IX -> Protoporphyrin + 3 Succinate | cytosol | 1.3.3.4 | CSSP291_RS17140 | -
cob(I)yrinic acid a,c-diamide adenosyltransferase | ATP + Cob(I)yrinate a,c diamide + proton -> Adenosyl cobyrinate diamide + triphosphate(5-) | cytosol | 2.5.1.17 | 956149.6.1489_29.peg | -
alpha-ribazole 5-phosphate phosphatase | N1-(5-Phospho-alpha-D-ribosyl)-5,6-dimethylbenzimidazole + Water -> hydrogenphosphate + N1-(alpha-D-ribosyl)-5,6-dimethylbenzimidazole | cytosol | 3.1.3.- | - | -
S adenosyl L methionine uroporphyrinogen III C methyltransferase | S-Adenosyl-L-methionine + Uroporphyrinogen III <-> S-Adenosyl-L-homocysteine + proton + Precorrin 1 | cytosol | - | CSSP291_RS02710 or CSSP291_RS20090 | -
S adenosyl L methionine precorrin 1 C methyltransferase | S-Adenosyl-L-methionine + Precorrin 1 <-> S-Adenosyl-L-homocysteine + dihydrosirohydrochlorin | cytosol | - | CSSP291_RS02710 or CSSP291_RS20090 | -
sirohydrochlorin dehydrogenase (NAD) | dihydrosirohydrochlorin + Nicotinamide adenine dinucleotide -> proton + Nicotinamide adenine dinucleotide - reduced + sirohydrochlorin | cytosol | 1.3.1.76, 2.1.1.107 | 956149.6.3996_1_2.peg or 956149.6.3996_1_2.peg or 956149.6.534_1_2.peg or 956149.6.534_1_2.peg | -
sirohydrochlorin ferrochelatase | Fe2+ + sirohydrochlorin -> 3 proton + Siroheme | cytosol | 2.1.1.107, 1.3.1.76, 4.99.1.4 | CSSP291_RS20090 or CSSP291_RS02710 | -

Genes: 956149.6.2091.peg, CSSP291_RS15050, WP_004386429.1, CSSP291_RS07555, CSSP291_RS18745, 956149.6.1489_29.peg, CSSP291_RS02710, CSSP291_RS20090, CSSP291_RS17140, 956149.6.3996_1_2.peg, 956149.6.534_1_2.peg